Pyrimidine synthesis in Lactobacillus paracasei Lc 10
Subsystem of AGORA2 Lactobacillus paracasei Lc 10, a genome-scale metabolic model of Lactobacillus paracasei Lc 10, version 2.01. It holds 22 reactions and 16 genes.
Reactions are grouped by the subsystem they have in other AGORA2 strains.

reaction | equation | compartment | EC | gene rule | PMID
CBPS: Carbamoyl-Phosphate Synthase (Glutamine-Hydrolysing) | 2 ATP + L-glutamine + H2O + Bicarbonate → 2 ADP + Carbamoyl phosphate + L-glutamate + 2 H+ + phosphate | cytoplasm | 6.3.5.5 | 1051655.5.1451_1.peg or 1051655.5.1452_4.peg | -
ASPCT: aspartate carbamoyltransferase | L-aspartate + Carbamoyl phosphate → N-Carbamoyl-L-aspartate + H+ + phosphate | cytoplasm | 2.1.3.2 | 1051655.5.1454_5.peg | -
DHORTS: Dihydroorotase | (S)-dihydroorotate + H2O ⇌ N-Carbamoyl-L-aspartate + H+ | cytoplasm | 3.5.2.3 | 1051655.5.1453_6.peg | -
CTPS2: CTP Synthase (Glutamine) | ATP + L-glutamine + H2O + UTP → ADP + CTP + L-glutamate + 2 H+ + phosphate | cytoplasm | 6.3.4.2 | 1051655.5.2550_19.peg | -
DHORDfum: Fumarate dependent DHORD | (S)-dihydroorotate + Fumarate → Orotate + Succinate | cytoplasm | 1.3.98.1 | 1051655.5.1450_9.peg | -
OROTPT: Orotidine-5-phosphate pyrophosphate phosphoribosyltransferase | Orotate + 5-Phospho-alpha-D-ribose 1-diphosphate → Orotidine 5-phosphate + Diphosphate | cytoplasm | 2.4.2.10 | 1051655.5.1448_13.peg | -
OMPDC: Orotidine-5-Phosphate Decarboxylase | H+ + Orotidine 5-phosphate → CO2 + UMP | cytoplasm | 4.1.1.23 | 1051655.5.1449_14.peg | -
URIK1: Uridine Kinase (ATP:Uridine) | ATP + Uridine → ADP + H+ + UMP | cytoplasm | 2.7.1.213, 2.7.1.48 | LCALC10_RS05650 or WP_003575382.1 | -
URIK10: cytidine kinase (dCTP:Cytidine) | Cytidine + dCTP → CMP + dCDP + H+ | cytoplasm | 2.7.1.48 | LCALC10_RS05650 | -
URIK11: cytidine kinase (dUTP:Cytidine) | Cytidine + dUTP → CMP + dUDP + H+ | cytoplasm | 2.7.1.48 | LCALC10_RS05650 | -
URIK12: cytidine kinase (dATP:Cytidine) | Cytidine + dATP → CMP + dADP + H+ | cytoplasm | 2.7.1.48 | LCALC10_RS05650 | -
URIK13: cytidine kinase (dGTP:Cytidine) | Cytidine + dGTP → CMP + dGDP + H+ | cytoplasm | 2.7.1.48 | LCALC10_RS05650 | -
URIK14: cytidine kinase (dTTP:Cytidine) | Cytidine + dTTP → CMP + dTDP + H+ | cytoplasm | 2.7.1.48 | LCALC10_RS05650 | -
URIK2: uridine kinase (GTP:Uridine) | GTP + Uridine → GDP + H+ + UMP | cytoplasm | 2.7.1.48 | LCALC10_RS05650 or WP_003575382.1 | -
URIK3: uridine kinase (ITP:Uridine) | ITP(3-) + Uridine → H+ + IDP(3-) + UMP | cytoplasm | 2.7.1.48 | LCALC10_RS05650 or WP_003575382.1 | -
URIK4: uridine kinase (UTP:Uridine) | Uridine + UTP → H+ + UDP + UMP | cytoplasm | 2.7.1.48 | LCALC10_RS05650 | -
URIK5: uridine kinase (dCTP:Uridine) | dCTP + Uridine → dCDP + H+ + UMP | cytoplasm | 2.7.1.48 | LCALC10_RS05650 | -
URIK6: uridine kinase (dUTP:Uridine) | dUTP + Uridine → dUDP + H+ + UMP | cytoplasm | 2.7.1.48 | LCALC10_RS05650 | -
URIK7: uridine kinase (dATP:Uridine) | dATP + Uridine → dADP + H+ + UMP | cytoplasm | 2.7.1.48 | LCALC10_RS05650 | -
URIK8: uridine kinase (dGTP:Uridine) | dGTP + Uridine → dGDP + H+ + UMP | cytoplasm | 2.7.1.48 | LCALC10_RS05650 | -
URIK9: uridine kinase (dTTP:Uridine) | dTTP + Uridine → dTDP + H+ + UMP | cytoplasm | 2.7.1.48 | LCALC10_RS05650 | -
YUMPS: yUMP synthetase | alpha-D-Ribose 5-phosphate + uracil ⇌ H2O + Pseudouridine 5-phosphate | cytoplasm | 4.2.1.70 | (LCALC10_RS02220 and LCALC10_RS06120) or ((WP_003604664.1 or LCALC10_RS09660) and unknown genes and LCALC10_RS06615 and WP_003605100.1 and unknown gene) | -